278197.12 (emmamglass/ProbioticsAndWomensHealth): Purine metabolism
Organism: Pediococcus pentosaceus ATCC 25745
77 reactions and 76 genes.
The model file names no subsystems; reactions are grouped by the subsystem or pathway that their identifiers have in BiGG, VMH, KEGG or MetaCyc, so a group may be only a fragment of its pathway.
The model names genes by KEGG entries, such as ppe:PEPE_0383. These are probably homologs, not this organism's own genes.

1. P1,P4-Bis(5'-nucleosyl)-tetraphosphate nucleotidohydrolase (rxn02020_c), EC 3.6.1.17
   XppppX + H2O => XMP + XTP + H+  (cytosol)
   Genes: ppe:PEPE_0383

2. IMP dehydrogenase (rxn27944_c), EC 1.1.1.205
   H2O + NAD + IMP <=> NADH + H+ + XMP  (cytosol)
   Genes: ppe:PEPE_1719 or mig:Metig_1011 or tav:G4V39_10825

3. Xanthosine 5'-Phosphate Phosphohydrolase (rxn33762_c), EC 3.1.3.5
   H2O + XMP => Phosphate + Xanthosine  (cytosol)
   Genes: nmk:CHR53_23625 or bih:BIP78_1623

4. RXN0-363 (rxn32246_c), EC 3.2.2.1, 3.2.2.8
   Xanthosine + H2O <=> D-Ribose + XAN  (cytosol)
   Genes: ppe:PEPE_1424 or ppe:PEPE_0365 or ppe:PEPE_0161

5. Xmp:Pyrophosphate Phosphoribosyltransferase (rxn33365_c), EC 2.4.2.22, 2.4.2.8
   XAN + PRPP => PPi + H+ + XMP  (cytosol)
   Genes: ppe:PEPE_1374 or bhk:B4U37_05995 or ppe:PEPE_1546

6. Gmp Synthetase (rxn27919_c), EC 6.3.4.1, 6.3.5.2
   ATP + NH3 + XMP => PPi + AMP + 3 H+ + GMP  (cytosol)
   Genes: ppe:PEPE_0412

7. Guanylate Kinase (rxn32176_c), EC 2.7.4.8
   ATP + H+ + GMP <=> ADP + GDP  (cytosol)
   Genes: ppe:PEPE_0385 or ppe:PEPE_0825

8. Inosine-5'-Phosphate:Nadp+ Oxidoreductase (Aminating) (rxn00837_c), EC 1.6.6.8, 1.7.1.7
   NADPH + 2 H+ + GMP => NADP + NH3 + IMP  (cytosol)
   Genes: ppe:PEPE_0595

9. 5'-AMP nucleotidase (rxn30907_c), EC 3.1.3.5, 3.1.3.99
   H2O + IMP <=> Phosphate + Inosine  (cytosol)
   Genes: nmk:CHR53_23625 or bih:BIP78_1623

10. Inosinase (rxn37600_c), EC 3.2.2.1, 3.2.2.2
   Inosine + H2O <=> HYXN + beta-D-Ribofuranose  (cytosol)
   Genes: ppe:PEPE_1424 or ppe:PEPE_0365 or ppe:PEPE_0161

11. Hypoxanthine Phosphoribosyltransferase (rxn32969_c), EC 2.4.2.8
   PRPP + HYXN => PPi + H+ + IMP  (cytosol)
   Genes: ppe:PEPE_1546

12. ADENYLOSUCCINATE-SYNTHASE-RXN (rxn27686_c), EC 6.3.4.4
   GTP + L-Aspartate + IMP => Adenylosuccinate + Phosphate + GDP + 2 H+  (cytosol)
   Genes: ppe:PEPE_1247

13. 6-N-(1,2-dicarboxyethyl)AMP AMP-lyase (rxn27708_c), EC 4.3.2.2
   Adenylosuccinate <=> AMP + Fumarate  (cytosol)
   Genes: ppe:PEPE_1246

14. 6-N-(1,2-Dicarboxyethyl)Amp Amp-Lyase (rxn35698_c), EC 4.3.2.2
   SAICAR <=> Fumarate + AICAR  (cytosol)
   Genes: ppe:PEPE_1246

15. 10-Formyltetrahydrofolate:5'-phosphoribosyl-5-amino-4- (rxn27692_c), EC 2.1.2.3
   10-Formyltetrahydrofolate + AICAR <=> FAICAR + Tetrahydrofolate  (cytosol)
   Genes: ppe:PEPE_1458

16. Phosphoribosylglycinamide Formyltransferase (rxn32750_c), EC 2.1.2.2
   10-Formyltetrahydrofolate + GAR <=> H+ + Tetrahydrofolate + N-Formyl-GAR  (cytosol)
   Genes: ppe:PEPE_1459

17. Phosphoribosylformylglycinamidine Synthase (rxn32174_c), EC 6.3.5.3
   N-Formyl-GAR + H2O + ATP + L-Glutamine => ADP + Phosphate + L-Glutamate + H+ + 5'-Phosphoribosylformylglycinamidine  (cytosol)
   Genes: tnr:Thena_1233 or taci:TDSAC_1210

18. Phosphoribosylformylglycinamidine Cyclo-Ligase (rxn32851_c), EC 6.3.3.1
   5'-Phosphoribosylformylglycinamidine + ATP <=> AIR + ADP + Phosphate + H+  (cytosol)
   Genes: ppe:PEPE_1460 or clt:CM240_2724

19. 5-Amino-1-(5-Phospho-D-Ribosyl)Imidazole:Carbon-Dioxide Ligase (Adp-Forming) (rxn05114_c), EC 6.3.4.18
   ATP + H2CO3 + AIR => 5-phosphoribosyl-5-carboxyaminoimidazole + ADP + Phosphate + 2 H+  (cytosol)
   Genes: ppe:PEPE_1373 or ppe:PEPE_1466

20. IMP 1,2-hydrolase (decyclizing) (rxn30710_c), EC 2.1.2.3, 3.5.4.10
   FAICAR => H2O + IMP  (cytosol)
   Genes: ppe:PEPE_1458

21. Guanosine ribohydrolase (rxn15229_c), EC 3.2.2.1
   H2O + Guanosine <=> Guanine + beta-D-Ribofuranose  (cytosol)
   Genes: ppe:PEPE_1424 or ppe:PEPE_0365 or ppe:PEPE_0161

22. Diphosphate 5-Phospho-Alpha-D-Ribosyltransferase (rxn32386_c), EC 2.4.2.22, 2.4.2.7, 2.4.2.8
   Guanine + PRPP => PPi + H+ + GMP  (cytosol)
   Genes: syf:Synpcc7942_2454 or ppe:PEPE_1374 or bhk:B4U37_05995 or ppe:PEPE_1129 or ppe:PEPE_1546

23. 5'-AMP nucleotidase (rxn30908_c), EC 3.1.3.5
   H2O + GMP <=> Phosphate + Guanosine  (cytosol)
   Genes: nmk:CHR53_23625 or bih:BIP78_1623

24. N-Ribosyladenine Ribohydrolase (rxn37586_c), EC 3.2.2.1, 3.2.2.7
   H2O + Adenosine <=> Adenine + beta-D-Ribofuranose  (cytosol)
   Genes: ppe:PEPE_1424 or ppe:PEPE_0365 or ppe:PEPE_0161

25. ADENPRIBOSYLTRAN-RXN (rxn38024_c), EC 2.4.2.7, 2.4.2.8
   Adenine + PRPP => PPi + AMP + H+  (cytosol)
   Genes: syf:Synpcc7942_2454 or ppe:PEPE_1129 or ppe:PEPE_1546

26. Amp Phosphoribohydrolase (rxn15018_c), EC 3.2.2.4
   H2O + AMP <=> alpha-D-Ribose 5-phosphate + Adenine  (cytosol)
   Genes: mej:Q7A_599

27. GMP synthase (rxn38134_c), EC 6.3.5.2
   H2O + ATP + L-Glutamine + XMP => PPi + AMP + L-Glutamate + 3 H+ + GMP  (cytosol)
   Genes: ppe:PEPE_0412

28. xanthine:NAD+ oxidoreductase (rxn01522_c), EC 1.1.1.204, 1.17.1.4
   H2O + NAD + XAN <=> Urate + NADH + H+  (cytosol)

29. Urate,Nadh:Oxygen Oxidoreductase (5-Hydroxyisourate Forming) (rxn16356_c), EC 1.14.13.113
   Urate + NADH + O2 + H+ => 5-Hydroxyisourate + H2O + NAD  (cytosol)
   Genes: kgy:EHF36_08190

30. XTP pyrophosphohydrolase (rxn01962_c), EC 3.6.1.-, 3.6.1.19, 3.6.1.66
   XTP + H2O => PPi + 2 H+ + XMP  (cytosol)
   Genes: ppe:PEPE_1256

31. Bis(5'-Nucleosyl)-Tetraphosphatase (Asymmetrical) (rxn32324_c), EC 3.6.1.17
   GppppG + H2O => GTP + GMP + H+  (cytosol)
   Genes: ppe:PEPE_0383

32. Adp-Ribose Pyrophosphatase (rxn28560_c), EC 3.6.1.-, 3.6.1.13, 3.6.1.21
   ADPribose + H2O => ribose-5-phosphate + AMP + 2 H+  (cytosol)
   Genes: ppe:PEPE_1177

33. 2'-Deoxyguanosine 5'-diphosphate:oxidized-thioredoxin (rxn30429_c), EC 1.17.4.1
   GDP + trdrd <=> dGDP + H2O + trdox  (cytosol)
   Genes: ppe:PEPE_1489 or jpo:G7058_09485 or ppe:PEPE_1488

34. dATP:pyruvate O2-phosphotransferase (rxn35430_c), EC 2.7.1.40
   Phosphoenolpyruvate + H+ + dGDP <=> dGTP + Pyruvate  (cytosol)
   Genes: ppe:PEPE_1092

35. GTP:pyruvate 2-O-phosphotransferase (rxn35442_c), EC 2.7.1.40
   Phosphoenolpyruvate + GDP + H+ <=> Pyruvate + GTP  (cytosol)
   Genes: ppe:PEPE_1092

36. dATP:pyruvate 2-O-phosphotransferase (rxn35439_c), EC 2.7.1.40
   Phosphoenolpyruvate + H+ + dADP <=> dATP + Pyruvate  (cytosol)
   Genes: ppe:PEPE_1092

37. Dadp Phosphotransferase (rxn31847_c), EC 2.7.4.6
   ATP + dADP <=> ADP + dATP  (cytosol)
   Genes: ppe:PEPE_1051 or ppe:PEPE_1644

38. 2'-Deoxyguanosine 5'-triphosphate diphosphohydrolase (rxn32974_c), EC 3.6.1.-, 3.6.1.19
   H2O + dGTP => PPi + 2 H+ + dGMP  (cytosol)
   Genes: ppe:PEPE_1256

39. Dgmp Phosphotransferase (rxn32939_c), EC 2.7.4.12, 2.7.4.8
   dGMP + ATP + H+ <=> ADP + dGDP  (cytosol)
   Genes: ppe:PEPE_0385 or ppe:PEPE_0825

40. Dgdp Phosphotransferase (rxn33383_c), EC 2.7.4.6
   ATP + dGDP <=> ADP + dGTP  (cytosol)
   Genes: ppe:PEPE_1051 or ppe:PEPE_1644

41. dGTP triphosphohydrolase (rxn01352_c), EC 3.1.5.1
   H2O + dGTP <=> Triphosphate + Deoxyguanosine + H+  (cytosol)
   Genes: pib:BBD41_19280

42. 2'-Deoxyguanosine 5'-monophosphate phosphohydrolase (rxn32378_c), EC 3.1.3.5
   H2O + dGMP => Deoxyguanosine + Phosphate  (cytosol)
   Genes: cce:Ccel_1803 or nmk:CHR53_23625 or bih:BIP78_1623

43. 2'-Deoxyadenosine 5'-diphosphate:oxidized-thioredoxin (rxn30428_c), EC 1.17.4.1
   ADP + trdrd <=> dADP + H2O + trdox  (cytosol)
   Genes: ppe:PEPE_1489 or jpo:G7058_09485 or ppe:PEPE_1488

44. Atp:Damp Phosphotransferase (rxn32473_c), EC 2.7.4.11, 2.7.4.3
   ATP + H+ + dAMP <=> ADP + dADP  (cytosol)
   Genes: ppe:PEPE_1397

45. 1-(5'-Phosphoribosyl)-5-Amino-4-Imidazolecarboxamide:Pyrophosphate Phosphoribosyltransferase (rxn03039_c), EC 2.4.2.7
   5-Amino-4-imidazolecarboxyamide + PRPP => AICAR + PPi + H+  (cytosol)
   Genes: syf:Synpcc7942_2454 or ppe:PEPE_1129

46. Sulfate Adenylyltransferase (rxn33490_c), EC 2.7.7.4
   APS + PPi => Sulfate + ATP  (cytosol)
   Genes: rpe:RPE_1761 or aace:A0U92_07850 or gur:Gura_3828 or tmo:TMO_0687 or aar:Acear_2132 or satk:SA2016_3152

47. Adenylylsulfate Kinase (rxn27688_c), EC 2.7.1.25
   ATP + APS <=> 3-phosphoadenylylsulfate + ADP + H+  (cytosol)
   Genes: rpe:RPE_1761 or aace:A0U92_07850 or gur:Gura_3828 or tmo:TMO_0687 or aar:Acear_2132

48. 3.6.4.9-RXN (rxn38233_c), EC 3.6.1.15, 3.6.1.3, 3.6.1.5
   H2O + ATP => ADP + Phosphate + H+  (cytosol)
   Genes: saf:SULAZ_1426 or ypac:CEW88_10560 or ppe:PEPE_1645 or cmq:B840_02390 or cfm:BJL90_02685

49. ATP:carbamate phosphotransferase (rxn37674_c), EC 2.7.2.2
   ADP + 2 H+ + Carbamoylphosphate => ATP + CO2 + NH3  (cytosol)
   Genes: ppe:PEPE_1630 or ppe:PEPE_0192

50. GTP diphosphohydrolase (diphosphate-forming) (rxn33568_c), EC 3.6.1.19, 3.6.1.8
   H2O + GTP => PPi + 2 H+ + GMP  (cytosol)
   Genes: ppe:PEPE_1256

51. Adenylate Cyclase, Nucleus (rxn35429_c), EC 4.6.1.1
   ATP => cAMP + PPi + H+  (cytosol)
   Genes: mtun:MTUNDRAET4_3141 or aba:Acid345_2395 or mico:GDR74_02445 or arp:NIES39_E02730 or ter:Tery_3412 or rhl:LPU83_pLPU83d0820

52. Adenosine 3',5'-Phosphate 5'-Nucleotidohydrolase, Nucleus (rxn35432_c), EC 3.1.4.17, 3.1.4.53
   H2O + cAMP => AMP + H+  (cytosol)
   Genes: fsy:FsymDg_3445

53. Guanylate Cyclase, Nucleus (rxn35443_c), EC 4.6.1.1, 4.6.1.2
   GTP => cGMP + PPi + H+  (cytosol)
   Genes: mtun:MTUNDRAET4_3141 or aba:Acid345_2395 or mico:GDR74_02445 or arp:NIES39_E02730 or ter:Tery_3412 or rhl:LPU83_pLPU83d0820

54. APS:ATP adenylyltransferase (rxn35431_c), EC 2.7.7.53
   ATP + APS => Sulfate + H+ + AppppA  (cytosol)
   Genes: pys:Py04_0789 or mmal:CKJ54_13250

55. P1,P4-Bis(5'-Adenosyl)-Tetraphosphate Adenylohydrolase (rxn00133_c), EC 3.6.1.17, 3.6.1.61
   AppppA + H2O <=> AMP + ATP + H+  (cytosol)
   Genes: ppe:PEPE_0383

56. ADP:ATP adenylyltransferase (rxn35428_c), EC 2.7.7.53
   ATP + ADP => Phosphate + H+ + AppppA  (cytosol)
   Genes: pys:Py04_0789 or mmal:CKJ54_13250

57. 2',3'-Cyclic GMP 3'-nucleotidohydrolase (rxn19339_c), EC 3.1.4.16
   2',3'-Cyclic GMP + H2O <=> Gp + H+  (cytosol)
   Genes: ccoh:SAMEA4530647_1745 or nmk:CHR53_23625

58. 3'-nucleotidase (GMP) (rxn17765_c), EC 3.1.3.6
   H2O + Gp => Guanosine + Phosphate  (cytosol)
   Genes: ccoh:SAMEA4530647_1745 or nmk:CHR53_23625

59. 2',3'-Cyclic AMP 3'-nucleotidohydrolase (rxn19338_c), EC 3.1.4.16
   2',3'-Cyclic AMP + H2O <=> 3'-AMP + H+  (cytosol)
   Genes: ccoh:SAMEA4530647_1745 or nmk:CHR53_23625

60. 3'-Adenosine monophosphate phosphohydrolase (rxn17763_c), EC 3.1.3.6
   H2O + 3'-AMP => Adenosine + Phosphate  (cytosol)
   Genes: ccoh:SAMEA4530647_1745 or nmk:CHR53_23625

61. 5-carboxyamino-1-(5-phospho-D-ribosyl)imidazole carboxymutase (rxn05115_c), EC 5.4.99.18
   5'-Phosphoribosyl-4-carboxy-5-aminoimidazole => 5-phosphoribosyl-5-carboxyaminoimidazole + H+  (cytosol)
   Genes: ppe:PEPE_1467 or iho:Igni_0334

62. ATP:IDP phosphotransferase (rxn33573_c), EC 2.7.4.6
   ATP + IDP <=> ADP + ITP  (cytosol)
   Genes: ppe:PEPE_1051 or ppe:PEPE_1644

63. Inosine 5'-triphosphate pyrophosphohydrolase (rxn32148_c), EC 3.6.1.-, 3.6.1.19, 3.6.1.8
   H2O + ITP => IMP + PPi + 2 H+  (cytosol)
   Genes: ppe:PEPE_1256

64. ATP:ADP phosphatransferase (rxn14393_c)
   =>
   Genes: ppe:PEPE_1051 or ppe:PEPE_1644 Closed in the default model.

65. Gdp Phosphotransferase (rxn33024_c), EC 2.7.4.6
   ATP + GDP <=> ADP + GTP  (cytosol)
   Genes: ppe:PEPE_1051 or ppe:PEPE_1644

66. Atp:Didp Phosphotransferase (rxn02517_c), EC 2.7.4.6
   dIDP + ATP <=> dITP + ADP  (cytosol)
   Genes: ppe:PEPE_1051 or ppe:PEPE_1644

67. 2'-Deoxyinosine-5'-triphosphate pyrophosphohydrolase (rxn02518_c), EC 3.6.1.-, 3.6.1.19
   dITP + H2O => dIMP + PPi + 2 H+  (cytosol)
   Genes: ppe:PEPE_1256

68. Phosphoribosylaminoimidazole-Succinocarboxamide Synthetase (rxn37546_c), EC 6.3.2.6
   ATP + L-Aspartate + 5'-Phosphoribosyl-4-carboxy-5-aminoimidazole => SAICAR + ADP + Phosphate + 2 H+  (cytosol)
   Genes: ppe:PEPE_1465

69. Adenylokinase (rxn27685_c), EC 2.7.4.3
   ATP + AMP + H+ <=> 2 ADP  (cytosol)
   Genes: ppe:PEPE_1397

70. 5'-Nucleotidase (rxn31973_c), EC 3.1.3.5
   H2O + AMP => Phosphate + Adenosine  (cytosol)
   Genes: nmk:CHR53_23625 or bih:BIP78_1623

71. Gtp Diphosphokinase (rxn33193_c), EC 2.7.6.5
   ATP + GTP <=> AMP + 2 H+ + Guanosine 5'-triphosphate,3'-diphosphate  (cytosol)
   Genes: ppe:PEPE_1663 or ppe:PEPE_1120 or ppe:PEPE_1203

72. Guanosine-5'-Triphosphate,3'-Diphosphate Pyrophosphatase (rxn33412_c), EC 3.6.1.11, 3.6.1.40
   Guanosine 5'-triphosphate,3'-diphosphate + H2O => Guanosine 3',5'-bis(diphosphate) + Phosphate + H+  (cytosol)
   Genes: tav:G4V39_10830 or ppe:PEPE_0257

73. Guanosine-3',5'-bis(diphosphate) 3'-pyrophosphohydrolase (rxn33062_c), EC 3.1.7.2
   H2O + Guanosine 3',5'-bis(diphosphate) => PPi + GDP  (cytosol)
   Genes: ppe:PEPE_1120

74. Glutamine Ribosylpyrophosphate 5-Phosphate Amidotransferase (rxn28100_c), EC 2.4.2.14
   H2O + L-Glutamine + PRPP => PPi + L-Glutamate + H+ + 5-Phosphoribosylamine  (cytosol)
   Genes: ppe:PEPE_1461

75. Phosphoribosylglycinamide Synthetase (rxn27916_c), EC 6.3.4.13
   5-Phosphoribosylamine + ATP + Glycine => ADP + Phosphate + H+ + GAR  (cytosol)
   Genes: ppe:PEPE_1457

76. ATP:deoxyadenosine 5'-phosphotransferase (rxn01508_c), EC 2.7.1.76
   Deoxyadenosine + ATP <=> dAMP + ADP + H+  (cytosol)
   Genes: ldb:Ldb2196 or law:LACWKB8_1816

77. 2'-Deoxyadenosine 5'-monophosphate phosphohydrolase (rxn33474_c), EC 3.1.3.5
   H2O + dAMP => Phosphate + Deoxyadenosine  (cytosol)
   Genes: cce:Ccel_1803 or nmk:CHR53_23625 or bih:BIP78_1623

Genes: ppe:PEPE_0383, ppe:PEPE_1177, ppe:PEPE_1489, jpo:G7058_09485, ppe:PEPE_1488, ppe:PEPE_1092, syf:Synpcc7942_2454, ppe:PEPE_1129, ppe:PEPE_1546, ppe:PEPE_1374, bhk:B4U37_05995, rpe:RPE_1761, aace:A0U92_07850, gur:Gura_3828, tmo:TMO_0687, aar:Acear_2132, satk:SA2016_3152, saf:SULAZ_1426, ypac:CEW88_10560, ppe:PEPE_1645, cmq:B840_02390, cfm:BJL90_02685, kgy:EHF36_08190, ldb:Ldb2196, law:LACWKB8_1816, ppe:PEPE_0385, ppe:PEPE_0825, ppe:PEPE_1460, clt:CM240_2724, ppe:PEPE_1630, ppe:PEPE_0192, mej:Q7A_599, ppe:PEPE_1256, mtun:MTUNDRAET4_3141, aba:Acid345_2395, mico:GDR74_02445, arp:NIES39_E02730, ter:Tery_3412, rhl:LPU83_pLPU83d0820, ppe:PEPE_0595, pys:Py04_0789, mmal:CKJ54_13250, tnr:Thena_1233, taci:TDSAC_1210, ppe:PEPE_1719, mig:Metig_1011, tav:G4V39_10825, cce:Ccel_1803, nmk:CHR53_23625, bih:BIP78_1623, ccoh:SAMEA4530647_1745, ppe:PEPE_1467, iho:Igni_0334, ppe:PEPE_1051, ppe:PEPE_1644, ppe:PEPE_1424, ppe:PEPE_0365, ppe:PEPE_0161, ppe:PEPE_1465, tav:G4V39_10830, ppe:PEPE_0257, ppe:PEPE_1459, ppe:PEPE_1457, ppe:PEPE_1397, ppe:PEPE_1458, ppe:PEPE_1663, ppe:PEPE_1120, ppe:PEPE_1203, ppe:PEPE_0412, ppe:PEPE_1461, ppe:PEPE_1373, ppe:PEPE_1466, ppe:PEPE_1247, fsy:FsymDg_3445, pib:BBD41_19280, ppe:PEPE_1246